One subsystem of AGORA2 Salmonella enterica subsp enterica serovar Enteritidis str CHS4, a genome-scale metabolic model of Salmonella enterica subsp enterica serovar Enteritidis str CHS4, version 2.01: 36 reactions and 30 genes.

1. Cobinamide adenyltransferase, EC 2.5.1.17
   ATP + Cobinamide + H+ ⇌ Adenosyl cobinamide + triphosphate(5-)  (cytosol)
   Genes: SEEECHS4_RS46095

2. Adenosyl cobinamide kinase, EC 2.7.1.156
   Adenosyl cobinamide + ATP → Adenosyl cobinamide phosphate + ADP + H+  (cytosol)
   Genes: SEEECHS4_RS44595 or (WP_000951810.1 or SEEECHS4_RS33300)

3. Adenosyl cobinamide phosphate guanyltransferase, EC 2.7.1.156
   Adenosyl cobinamide phosphate + GTP + H+ → Adenosine-GDP-cobinamide + Diphosphate  (cytosol)
   Genes: 984213.3.4392_35.peg

4. Adenosylcobalamin 5-phosphate synthase, EC 3.1.3.73
   Adenosine-GDP-cobinamide + N1-(alpha-D-ribosyl)-5,6-dimethylbenzimidazole → Adenosylcobalamin + GMP + H+  (cytosol)
   Genes: 984213.3.4391_37.peg

5. Adenosyl cobinamide kinase (GTP), EC 2.7.1.156
   Adenosyl cobinamide + GTP → Adenosyl cobinamide phosphate + GDP + H+  (cytosol)
   Genes: SEEECHS4_RS44595 or (WP_000951810.1 or SEEECHS4_RS33300)

6. NADH cobIIalamin oxidoreductase, EC 1.16.1.4
   2 Cob(I)alamin + H+ + NAD+ ⇌ 2 Cob(II)alamin + NADH  (cytosol)
   Genes: SEEECHS4_RS44770

7. precorrin-3B C17-methyltransferase, EC 2.1.1.131
   S-Adenosyl-L-methionine + cobalt-precorrin 3 → S-Adenosyl-L-homocysteine + cobalt-precorrin 4  (cytosol)
   Genes: 984213.3.4401_9.peg or 984213.3.4402_9.peg

8. S adenosyl L methionine precorrin 1 C methyltransferase
   S-Adenosyl-L-methionine + Precorrin 1 ⇌ S-Adenosyl-L-homocysteine + dihydrosirohydrochlorin  (cytosol)
   Genes: SEEECHS4_RS30310

9. S adenosyl L methionine uroporphyrinogen III C methyltransferase
   S-Adenosyl-L-methionine + Uroporphyrinogen III ⇌ S-Adenosyl-L-homocysteine + H+ + Precorrin 1  (cytosol)
   Genes: SEEECHS4_RS30310

10. precorrin-2 C20-methyltransferase, EC 2.1.1.130
   S-Adenosyl-L-methionine + dihydrosirohydrochlorin → S-Adenosyl-L-homocysteine + H+ + Precorrin 3 A  (cytosol)
   Genes: 984213.3.4398.peg

11. sirohydrochlorin dehydrogenase (NAD), EC 1.3.1.76, 2.1.1.107
   dihydrosirohydrochlorin + NAD+ → H+ + NADH + sirohydrochlorin  (cytosol)
   Genes: 984213.3.1323_1_2.peg or 984213.3.1323_1_2.peg

12. sirohydrochlorin cobaltochelatase, irreversible, EC 4.99.1.3
   Co2+ + sirohydrochlorin → cobalt-precorrin 2 + H+  (cytosol)
   Genes: 984213.3.4399_3.peg

13. sirohydrochlorin ferrochelatase, EC 2.1.1.107, 1.3.1.76, 4.99.1.4
   Fe2+ + sirohydrochlorin → 3 H+ + Siroheme  (cytosol)
   Genes: SEEECHS4_RS44630 or SEEECHS4_RS30310

14. precorrin-4 C11-methyltransferase, EC 2.1.1.133
   S-Adenosyl-L-methionine + cobalt-precorrin 4 → S-Adenosyl-L-homocysteine + cobalt-precorrin 5 + H+  (cytosol)

15. precorrin-5 C1-methyltransferase, EC 2.1.1.-
   S-Adenosyl-L-methionine + cobalt-precorrin 5 + H2O → Acetaldehyde + S-Adenosyl-L-homocysteine + cobalt-precorrin 6 + H+  (cytosol)

16. precorrin-6A reductase, EC 1.3.1.54
   cobalt-precorrin 6 + H+ + NADPH → cobalt-dihydro-precorrin 6 + NADP+  (cytosol)
   Genes: 984213.3.4400_15.peg

17. precorrin-6Y C5,15-methyltransferase (decarboxylating), EC 2.1.1.132
   2 S-Adenosyl-L-methionine + cobalt-dihydro-precorrin 6 → 2 S-Adenosyl-L-homocysteine + CO2 + cobalt-precorrin 8 + H+  (cytosol)
   Genes: 984213.3.4405_21.peg

18. precorrin-8X methylmutase, EC 5.4.1.2
   cobalt-precorrin 8 ⇌ Cobyrinate  (cytosol)
   Genes: 984213.3.4407_24.peg

19. Cob(II)yrinate a,c-diamide synthase (glutamine-hydrolysing), EC 6.3.1.-
   2 ATP + Cobyrinate + 2 L-glutamine + H2O → 2 ADP + Cob(II)yrinate a,c diamide + 2 L-glutamate + H+ + Diphosphate  (cytosol)
   Genes: 984213.3.4409_27.peg

20. cob(II)yrinic acid a,c-diamide reductase, EC 1.16.8.1
   2 Cob(II)yrinate a,c diamide + NADH → 2 Cob(I)yrinate a,c diamide + H+ + NAD+  (cytosol)

21. cob(I)yrinic acid a,c-diamide adenosyltransferase, EC 2.5.1.17
   ATP + Cob(I)yrinate a,c diamide + H+ → Adenosyl cobyrinate diamide + triphosphate(5-)  (cytosol)
   Genes: 984213.3.4424_31.peg or 984213.3.4721_31.peg

22. adenosylcobyric acid synthase (glutamine-hydrolysing), EC 6.3.5.10
   Adenosyl cobyrinate diamide + 4 ATP + 4 L-glutamine + 4 H2O → adenosyl-cobyric acid + 4 ADP + 4 L-glutamate + 4 H+ + 4 phosphate  (cytosol)
   Genes: 984213.3.4393.peg

23. adenosylcobinamide-phosphate synthase, EC 6.3.1.10
   adenosyl-cobyric acid + 1-Aminopropan-2-ol + ATP → Adenosyl cobinamide + ADP + H+ + phosphate  (cytosol)
   Genes: 984213.3.3260.peg or 984213.3.4392_35.peg

24. adenosylcobinamide-phosphate synthase, EC 6.3.1.10
   adenosyl-cobyric acid + D-1-Aminopropan-2-ol O-phosphate + ATP → Adenosyl cobinamide phosphate + ADP + H+ + phosphate  (cytosol)
   Genes: 984213.3.4408_33.peg

25. Precorrin-5 C1-methyltransferase, step 2
   S-Adenosyl-L-methionine + Cobalt-precorrin-5b → S-Adenosyl-L-homocysteine + cobalt-precorrin 6  (cytosol)
   Genes: 984213.3.4406_13.peg

26. Oxygen Independent coproporphyrinogen-III oxidase, EC 1.3.99.22
   2 S-Adenosyl-L-methionine + Coproporphyrinogen III → 2 CO2 + 2 5-Deoxyadenosine + 2 L-methionine + Protoporphyrinogen IX  (cytosol)
   Genes: SEEECHS4_RS32025

27. protoporphyrinogen oxidase (anaerobic), EC 1.3.3.4
   3 Fumarate + Protoporphyrinogen IX → Protoporphyrin + 3 Succinate  (cytosol)
   Genes: SEEECHS4_RS37140

28. L threonine kinase, EC 2.7.1.177
   ATP + L-threonine → ADP + H+ + L-Threonine O-3-phosphate  (cytosol)

29. threonine-phosphate decarboxylase, EC 4.1.1.81
   H+ + L-Threonine O-3-phosphate → D-1-Aminopropan-2-ol O-phosphate + CO2  (cytosol)
   Genes: 984213.3.891.peg

30. precorrin-3B C17-methyltransferase, EC 2.1.1.131
   S-Adenosyl-L-methionine + Precorrin 3B → S-Adenosyl-L-homocysteine + 3 H+ + Precorrin 4  (cytosol)
   Genes: 984213.3.4401_9.peg or 984213.3.4402_9.peg

31. precorrin-4 C11-methyltransferase, EC 2.1.1.133
   S-Adenosyl-L-methionine + Precorrin 4 → S-Adenosyl-L-homocysteine + H+ + Precorrin 5  (cytosol)
   Genes: 984213.3.4403.peg

32. precorrin-6A reductase, EC 1.3.1.54
   H+ + NADPH + Precorrin 6A → NADP+ + Precorrin 6B  (cytosol)
   Genes: 984213.3.4400_15.peg

33. precorrin-6Y C5,15-methyltransferase (decarboxylating), EC 2.1.1.132
   2 S-Adenosyl-L-methionine + Precorrin 6B → 2 S-Adenosyl-L-homocysteine + CO2 + 2 H+ + Precorrin 8  (cytosol)
   Genes: 984213.3.4404_17.peg

34. precorrin-8X methylmutase, EC 5.4.1.2
   H+ + Precorrin 8 → Hydrogenobyrinate  (cytosol)
   Genes: 984213.3.4407_24.peg

35. Hydrogenobyrinate  <=> Hydrogenobyrinate a,c diamide, EC 6.3.5.9, 6.3.5.11
   2 ATP + 2 L-glutamine + H2O + Hydrogenobyrinate → 2 ADP + 2 L-glutamate + H+ + Hydrogenobyrinate a,c diamide + Diphosphate  (cytosol)
   Genes: 984213.3.4409_27.peg

36. alpha-ribazole 5-phosphate phosphatase, EC 3.1.3.-
   N1-(5-Phospho-alpha-D-ribosyl)-5,6-dimethylbenzimidazole + H2O → phosphate + N1-(alpha-D-ribosyl)-5,6-dimethylbenzimidazole  (cytosol)
   Genes: SEEECHS4_RS28245

Genes: 984213.3.4392_35.peg, 984213.3.3260.peg, 984213.3.4408_33.peg, 984213.3.4393.peg, SEEECHS4_RS44595, WP_000951810.1, SEEECHS4_RS33300, 984213.3.4391_37.peg, SEEECHS4_RS46095, SEEECHS4_RS44770, 984213.3.4401_9.peg, 984213.3.4402_9.peg, 984213.3.4406_13.peg, 984213.3.4405_21.peg, 984213.3.4400_15.peg, 984213.3.4407_24.peg, SEEECHS4_RS32025, 984213.3.4424_31.peg, 984213.3.4721_31.peg, 984213.3.4409_27.peg, SEEECHS4_RS30310, 984213.3.4403.peg, 984213.3.4398.peg, 984213.3.4404_17.peg, SEEECHS4_RS37140, SEEECHS4_RS28245, 984213.3.4399_3.peg, 984213.3.1323_1_2.peg, SEEECHS4_RS44630, 984213.3.891.peg

Subsystem: Vitamin B12 metabolism